Pentose and glucuronate interconversions in Pseudanabaena sp. PCC 7367
Subsystem of Path2Models BMID000000142781, a genome-scale metabolic model of Pseudanabaena sp. PCC 7367. It holds 2 reactions and 2 genes.
The model assigns no subsystems; reactions are grouped by the KEGG pathway of their KEGG reaction, so a group may be only a fragment of its pathway. Arrows are two-way because the pipeline did not curate directions.

reaction | equation | compartment | EC | gene rule | PMID
D-Ribulose-5-phosphate 3-epimerase | D-xylulose 5-phosphate(2-) ⇌ D-ribulose 5-phosphate(2-) | intracellular | 5.1.3.1 | Pse7367_1128 | -
UDP-glucose:NAD+ 6-oxidoreductase | H2O + UDP-D-glucose(2-) + 2 NAD(+) ⇌ 3 H(+) + 2 NADH(2-) + UDP-alpha-D-glucuronate(3-) | intracellular | 1.1.1.22 | Pse7367_0928 | -

Genes: Pse7367_1128, Pse7367_0928